# Glutathione metabolism - Lactobacillus sp. IBH004
KEGG pathway lach00480
Organism: Lactobacillus sp. IBH004 (Prokaryotes > Bacteria > Bacilli > Lactobacillus)
Projected from a reference pathway through KEGG orthologs, so not all of it need apply to this organism.
Only part of this genome's gene assignments is listed here.
Class: Metabolism > Metabolism of other amino acids

Reactions
  NADP+ => NADPH. 6-Phospho-D-gluconate + NADP+ <=> D-Ribulose 5-phosphate + CO2 + NADPH + H+ (R01528, EC 1.1.1.44). Catalysed by 6-phosphogluconate dehydrogenase: gndA (LDX54_01925).
  NADP+ => NADPH. beta-D-Glucose 6-phosphate + NADP+ <=> D-Glucono-1,5-lactone 6-phosphate + NADPH + H+ (R02736, EC 1.1.1.363, 1.1.1.49). Catalysed by glucose-6-phosphate 1-dehydrogenase: zwf (LDX54_04790).
